A KEGG organism pathway
Organism: Thiothrix litoralis (Prokaryotes > Bacteria > other Gammaproteobacteria > Thiothrix)
The steps and any description are KEGG's general ones. This genome's genes are matched to them by orthology.
Only part of this genome's gene assignments is listed here. (part 3 of 7)

## Reaction sequence 21
(6) Shikimate 3-phosphate <=> 5-O-(1-Carboxyvinyl)-3-phosphoshikimate. Phosphoenolpyruvate + Shikimate 3-phosphate <=> Orthophosphate + 5-O-(1-Carboxyvinyl)-3-phosphoshikimate (R03460, EC 2.5.1.19). Catalysed by 3-phosphoshikimate 1-carboxyvinyltransferase: aroA (J9253_03105).
(7) 5-O-(1-Carboxyvinyl)-3-phosphoshikimate <=> Chorismate. 5-O-(1-Carboxyvinyl)-3-phosphoshikimate <=> Chorismate + Orthophosphate (R01714, EC 4.2.3.5). Catalysed by chorismate synthase: aroC (J9253_01880).

## Reaction sequence 22
(1) D-Fructose 6-phosphate <=> D-Glucosamine 6-phosphate. L-Glutamine + D-Fructose 6-phosphate <=> L-Glutamate + D-Glucosamine 6-phosphate (R00768, EC 2.6.1.16). Catalysed by glutamine---fructose-6-phosphate transaminase (isomerizing): glmS (J9253_14885).
(2) D-Glucosamine 6-phosphate <=> alpha-D-Glucosamine 1-phosphate. alpha-D-Glucosamine 1-phosphate <=> D-Glucosamine 6-phosphate (R02060, EC 5.4.2.10). Catalysed by phosphoglucosamine mutase: glmM (J9253_11230).
(3) alpha-D-Glucosamine 1-phosphate <=> N-Acetyl-alpha-D-glucosamine 1-phosphate. Acetyl-CoA + alpha-D-Glucosamine 1-phosphate <=> CoA + N-Acetyl-alpha-D-glucosamine 1-phosphate (R05332, EC 2.3.1.157). Catalysed by bifunctional UDP-N-acetylglucosamine pyrophosphorylase / glucosamine-1-phosphate N-acetyltransferase: glmU (J9253_14890).
(4) N-Acetyl-alpha-D-glucosamine 1-phosphate <=> UDP-N-acetyl-alpha-D-glucosamine. UTP + N-Acetyl-alpha-D-glucosamine 1-phosphate <=> Diphosphate + UDP-N-acetyl-alpha-D-glucosamine (R00416, EC 2.7.7.23). Catalysed by bifunctional UDP-N-acetylglucosamine pyrophosphorylase / glucosamine-1-phosphate N-acetyltransferase: glmU.
(5) UDP-N-acetyl-alpha-D-glucosamine <=> UDP-N-acetyl-3-(1-carboxyvinyl)-D-glucosamine. Phosphoenolpyruvate + UDP-N-acetyl-alpha-D-glucosamine <=> UDP-N-acetyl-3-(1-carboxyvinyl)-D-glucosamine + Orthophosphate (R00660, EC 2.5.1.7). Catalysed by UDP-N-acetylglucosamine 1-carboxyvinyltransferase: murA (J9253_05720).
(6) UDP-N-acetyl-3-(1-carboxyvinyl)-D-glucosamine <=> UDP-N-acetylmuramate. UDP-N-acetylmuramate + NAD+ <=> UDP-N-acetyl-3-(1-carboxyvinyl)-D-glucosamine + NADH + H+ (R03191, EC 1.3.1.98). Catalysed by UDP-N-acetylmuramate dehydrogenase: murB (J9253_10625). Alternatively: UDP-N-acetylmuramate + NADP+ <=> UDP-N-acetyl-3-(1-carboxyvinyl)-D-glucosamine + NADPH + H+ (R03192, EC 1.3.1.98). Catalysed by UDP-N-acetylmuramate dehydrogenase: murB.

## Reaction sequence 23
(1) Chorismate <=> Anthranilate. Chorismate + Ammonia <=> Anthranilate + Pyruvate + H2O (R00985, EC 4.1.3.27). Catalysed by anthranilate synthase component I: J9253_02840; anthranilate synthase component II: J9253_02835. Alternatively: Chorismate + L-Glutamine <=> Anthranilate + Pyruvate + L-Glutamate (R00986, EC 4.1.3.27). Catalysed by anthranilate synthase component I: J9253_02840; anthranilate synthase component II: J9253_02835.
(2) Anthranilate <=> N-(5-Phospho-D-ribosyl)anthranilate. N-(5-Phospho-D-ribosyl)anthranilate + Diphosphate <=> Anthranilate + 5-Phospho-alpha-D-ribose 1-diphosphate (R01073, EC 2.4.2.18). Catalysed by anthranilate phosphoribosyltransferase: trpD (J9253_06340).
(3) N-(5-Phospho-D-ribosyl)anthranilate <=> 1-(2-Carboxyphenylamino)-1-deoxy-D-ribulose 5-phosphate (R03509, EC 5.3.1.24). Catalysed by phosphoribosylanthranilate isomerase: J9253_01455.
(4) 1-(2-Carboxyphenylamino)-1-deoxy-D-ribulose 5-phosphate <=> Indoleglycerol phosphate. 1-(2-Carboxyphenylamino)-1-deoxy-D-ribulose 5-phosphate <=> Indoleglycerol phosphate + CO2 + H2O (R03508, EC 4.1.1.48). Catalysed by indole-3-glycerol phosphate synthase: trpC (J9253_06335).
(5) Indoleglycerol phosphate <=> L-Tryptophan. L-Serine + Indoleglycerol phosphate <=> L-Tryptophan + D-Glyceraldehyde 3-phosphate + H2O (R02722, EC 4.2.1.20). Catalysed by tryptophan synthase alpha chain: trpA (J9253_11535); tryptophan synthase beta chain: trpB (J9253_11540); tryptophan synthase beta chain: J9253_06630.

## Reaction sequence 24
(1) UDP <=> dUDP. Reaction R02018 (J9253_14935, J9253_14915), as in step 7 of reaction sequence 14.
(2) dUDP <=> dUTP. Reaction R02331 (ndk), as in step 8 of reaction sequence 14.
(3) dUTP <=> dUMP. dUTP + H2O <=> dUMP + Diphosphate (R02100, EC 3.6.1.23). Catalysed by dUTP diphosphatase: dut (J9253_04850).
(4) dUMP <=> dTMP. dUMP + 5,10-Methylenetetrahydrofolate <=> Dihydrofolate + dTMP (R02101, EC 2.1.1.45). Catalysed by thymidylate synthase: J9253_06325, J9253_20435.
(5) dTMP <=> dTDP. ATP + dTMP <=> ADP + dTDP (R02094, EC 2.7.4.9). Catalysed by dTMP kinase: J9253_05365.
(6) dTDP <=> dTTP. ATP + dTDP <=> ADP + dTTP (R02093, EC 2.7.4.6). Catalysed by nucleoside-diphosphate kinase: ndk.

## Reaction sequence 25 (genes listed for only part of it)
(1) AMP <=> IMP. Reaction R00181.
(2) IMP <=> Inosine. IMP + H2O <=> Inosine + Orthophosphate (R01126, EC 3.1.3.5, 3.1.3.-). Catalysed by 5'/3'-nucleotidase: surE (J9253_19420); GMP/IMP 5'-nucleotidase: yrfG (J9253_15380).
(3) From the substrate of step 1: AMP <=> Adenosine. AMP + H2O <=> Adenosine + Orthophosphate (R00183, EC 3.1.3.5). Catalysed by 5'/3'-nucleotidase: surE.
(4) Adenosine <=> Inosine. Adenosine + H2O <=> Inosine + Ammonia (R01560, EC 3.5.4.4). Catalysed by purine-nucleoside/S-methyl-5'-thioadenosine phosphorylase / adenosine deaminase: pgeF (J9253_02445).
(5) Inosine <=> Hypoxanthine. Inosine + Orthophosphate <=> Hypoxanthine + alpha-D-Ribose 1-phosphate (R01863, EC 2.4.2.1). Catalysed by purine-nucleoside/S-methyl-5'-thioadenosine phosphorylase / adenosine deaminase: pgeF; purine/pyrimidine-nucleoside phosphorylase: J9253_09670.
(6) Hypoxanthine <=> Xanthine. Hypoxanthine + NAD+ + H2O <=> Xanthine + NADH + H+ (R01768, EC 1.17.1.4). Catalysed by xanthine dehydrogenase small subunit: xdhA (J9253_12885); xanthine dehydrogenase large subunit: xdhB (J9253_12880).
(7) Xanthine <=> Urate. Xanthine + NAD+ + H2O <=> Urate + NADH + H+ (R02103, EC 1.17.1.4). Catalysed by xanthine dehydrogenase small subunit: xdhA; xanthine dehydrogenase large subunit: xdhB.

## Reaction sequence 26
(1) L-Glutamate <=> N-Acetyl-L-glutamate. Acetyl-CoA + L-Glutamate <=> CoA + N-Acetyl-L-glutamate (R00259, EC 2.3.1.1). Catalysed by glutamate N-acetyltransferase / amino-acid N-acetyltransferase: argJ (J9253_01770); amino-acid N-acetyltransferase: argA (J9253_13270).
(2) N-Acetyl-L-glutamate <=> N-Acetyl-L-glutamate 5-phosphate. ATP + N-Acetyl-L-glutamate <=> ADP + N-Acetyl-L-glutamate 5-phosphate (R02649, EC 2.7.2.8). Catalysed by acetylglutamate kinase: argB (J9253_04835).
(3) N-Acetyl-L-glutamate 5-phosphate <=> N-Acetyl-L-glutamate 5-semialdehyde. N-Acetyl-L-glutamate 5-semialdehyde + Orthophosphate + NADP+ <=> N-Acetyl-L-glutamate 5-phosphate + NADPH + H+ (R03443, EC 1.2.1.38). Catalysed by N-acetyl-gamma-glutamyl-phosphate reductase: J9253_12600.
(4) N-Acetyl-L-glutamate 5-semialdehyde <=> N-Acetylornithine. N-Acetylornithine + 2-Oxoglutarate <=> N-Acetyl-L-glutamate 5-semialdehyde + L-Glutamate (R02283, EC 2.6.1.11). Catalysed by acetylornithine/N-succinyldiaminopimelate aminotransferase: J9253_17150.
(5) N-Acetylornithine <=> L-Ornithine. N-Acetylornithine + L-Glutamate <=> L-Ornithine + N-Acetyl-L-glutamate (R02282, EC 2.3.1.35). Catalysed by glutamate N-acetyltransferase / amino-acid N-acetyltransferase: argJ.

## Reaction sequence 27
(1) IMP <=> Xanthosine 5'-phosphate. IMP + NAD+ + H2O <=> Xanthosine 5'-phosphate + NADH + H+ (R01130, EC 1.1.1.205). Catalysed by IMP dehydrogenase: guaB (J9253_04230).
(2) Xanthosine 5'-phosphate <=> GMP. ATP + Xanthosine 5'-phosphate + Ammonia <=> AMP + Diphosphate + GMP (R01230, EC 6.3.5.2). Catalysed by GMP synthase (glutamine-hydrolysing): guaA (J9253_04235). Alternatively: ATP + Xanthosine 5'-phosphate + L-Glutamine + H2O <=> AMP + Diphosphate + GMP + L-Glutamate (R01231, EC 6.3.5.2). Catalysed by GMP synthase (glutamine-hydrolysing): guaA.
(3) GMP <=> GDP. ATP + GMP <=> ADP + GDP (R00332, EC 2.7.4.8). Catalysed by guanylate kinase: gmk (J9253_13970).
(4) GDP <=> GTP. ATP + GDP <=> ADP + GTP (R00330, EC 2.7.4.6). Catalysed by nucleoside-diphosphate kinase: ndk.

## Reaction sequence 28
(1) UMP <=> UDP. ATP + UMP <=> ADP + UDP (R00158, EC 2.7.4.22). Catalysed by uridylate kinase: J9253_10505.
(2) UDP <=> UTP. ATP + UDP <=> ADP + UTP (R00156, EC 2.7.4.6). Catalysed by nucleoside-diphosphate kinase: ndk.
(3) UTP <=> CTP. ATP + UTP + Ammonia <=> ADP + Orthophosphate + CTP (R00571, EC 6.3.4.2). Catalysed by CTP synthase: J9253_02305. Alternatively: ATP + UTP + L-Glutamine + H2O <=> ADP + Orthophosphate + CTP + L-Glutamate (R00573, EC 6.3.4.2). Catalysed by CTP synthase: J9253_02305.
(4) CTP <=> CDP. ATP + CDP <=> ADP + CTP (R00570, EC 2.7.4.6). Catalysed by nucleoside-diphosphate kinase: ndk.

## Reaction sequence 29
(1) L-Aspartate <=> Iminoaspartate. L-Aspartate + Oxygen <=> Iminoaspartate + Hydrogen peroxide (R00481, EC 1.4.3.16). Catalysed by L-aspartate oxidase: nadB (J9253_10085).
(2) Iminoaspartate <=> Quinolinate. Quinolinate + 2 H2O + Orthophosphate <=> Iminoaspartate + Glycerone phosphate (R04292, EC 2.5.1.72). Catalysed by quinolinate synthase: nadA (J9253_16405).
(3) Quinolinate <=> Nicotinate D-ribonucleotide. Nicotinate D-ribonucleotide + Diphosphate + CO2 <=> Quinolinate + 5-Phospho-alpha-D-ribose 1-diphosphate (R03348, EC 2.4.2.19). Catalysed by nicotinate-nucleotide pyrophosphorylase (carboxylating): J9253_19510.
(4) Nicotinate D-ribonucleotide <=> Deamino-NAD+. ATP + Nicotinate D-ribonucleotide <=> Diphosphate + Deamino-NAD+ (R03005, EC 2.7.7.1, 2.7.7.18). Catalysed by nicotinate-nucleotide adenylyltransferase: nadD (J9253_09715); bifunctional NMN adenylyltransferase/nudix hydrolase: J9253_17110.
(5) Deamino-NAD+ <=> NAD+. ATP + Deamino-NAD+ + L-Glutamine + H2O <=> AMP + Diphosphate + NAD+ + L-Glutamate (R00257, EC 6.3.5.1). Catalysed by NAD+ synthase (glutamine-hydrolysing): J9253_18880.

## Reaction sequence 30
(1) Pantothenate <=> D-4'-Phosphopantothenate. ATP + Pantothenate <=> ADP + D-4'-Phosphopantothenate (R03018, EC 2.7.1.33). Catalysed by type III pantothenate kinase: J9253_01895.
(2) D-4'-Phosphopantothenate <=> (R)-4'-Phosphopantothenoyl-L-cysteine. CTP + D-4'-Phosphopantothenate + L-Cysteine <=> CMP + Diphosphate + (R)-4'-Phosphopantothenoyl-L-cysteine (R04231, EC 6.3.2.5). Catalysed by phosphopantothenoylcysteine decarboxylase / phosphopantothenate---cysteine ligase: coaBC (J9253_04855).
(3) (R)-4'-Phosphopantothenoyl-L-cysteine <=> Pantetheine 4'-phosphate. (R)-4'-Phosphopantothenoyl-L-cysteine <=> Pantetheine 4'-phosphate + CO2 (R03269, EC 4.1.1.36). Catalysed by phosphopantothenoylcysteine decarboxylase / phosphopantothenate---cysteine ligase: coaBC.
(4) Pantetheine 4'-phosphate <=> Dephospho-CoA. ATP + Pantetheine 4'-phosphate <=> Diphosphate + Dephospho-CoA (R03035, EC 2.7.7.3). Catalysed by pantetheine-phosphate adenylyltransferase: coaD (J9253_19545).
(5) Dephospho-CoA <=> CoA. ATP + Dephospho-CoA <=> ADP + CoA (R00130, EC 2.7.1.24). Catalysed by dephospho-CoA kinase: J9253_19955.

## Reaction sequence 31
(1) GTP <=> (8S)-3',8-Cyclo-7,8-dihydroguanosine 5'-triphosphate. GTP + S-Adenosyl-L-methionine + Reduced acceptor <=> (8S)-3',8-Cyclo-7,8-dihydroguanosine 5'-triphosphate + 5'-Deoxyadenosine + L-Methionine + Acceptor (R09394, EC 4.1.99.22). Catalysed by GTP 3',8-cyclase: moaA (J9253_13605).
(2) (8S)-3',8-Cyclo-7,8-dihydroguanosine 5'-triphosphate <=> Precursor Z. (8S)-3',8-Cyclo-7,8-dihydroguanosine 5'-triphosphate + H2O <=> Precursor Z + Diphosphate (R11372, EC 4.6.1.17). Catalysed by cyclic pyranopterin monophosphate synthase: moaC (J9253_14860).
(3) Precursor Z <=> Molybdopterin. Precursor Z + 2 Thiocarboxy-[sulfur-carrier protein] <=> Molybdopterin + 2 Sulfur-carrier protein (R09395, EC 2.8.1.12). Catalysed by molybdopterin synthase catalytic subunit: J9253_14870.
(4) Molybdopterin <=> Adenylated molybdopterin. ATP + Molybdopterin <=> Diphosphate + Adenylated molybdopterin (R09726, EC 2.7.7.75). Catalysed by molybdopterin adenylyltransferase: mog (J9253_16785).
(5) Adenylated molybdopterin <=> Molybdoenzyme molybdenum cofactor. Adenylated molybdopterin + Molybdate <=> Molybdoenzyme molybdenum cofactor + AMP + H2O (R09735, EC 2.10.1.1). Catalysed by molybdopterin molybdotransferase: J9253_08625, J9253_13680.

## Reaction sequence 32
(1) D-Fructose 6-phosphate <=> D-Mannose 6-phosphate. D-Mannose 6-phosphate <=> D-Fructose 6-phosphate (R00772, EC 5.3.1.8). Catalysed by mannose-1-phosphate guanylyltransferase / mannose-6-phosphate isomerase: J9253_14035.
(2) D-Mannose 6-phosphate <=> D-Mannose 1-phosphate (R01818, EC 5.4.2.8). Catalysed by phosphomannomutase: cpsG (J9253_12690); phosphomannomutase / phosphoglucomutase: J9253_04845.
(3) D-Mannose 1-phosphate <=> GDP-mannose. GTP + D-Mannose 1-phosphate <=> Diphosphate + GDP-mannose (R00885, EC 2.7.7.13). Catalysed by mannose-1-phosphate guanylyltransferase / mannose-6-phosphate isomerase: J9253_14035.
(4) GDP-mannose <=> GDP-4-dehydro-6-deoxy-D-mannose. GDP-mannose <=> GDP-4-dehydro-6-deoxy-D-mannose + H2O (R00888, EC 4.2.1.47). Catalysed by GDPmannose 4,6-dehydratase: gmd (J9253_14045).
(5) GDP-4-dehydro-6-deoxy-D-mannose <=> GDP-4-amino-4,6-dideoxy-alpha-D-mannose. GDP-4-amino-4,6-dideoxy-alpha-D-mannose + 2-Oxoglutarate <=> GDP-4-dehydro-6-deoxy-D-mannose + L-Glutamate (R10460, EC 2.6.1.102). Catalysed by perosamine synthetase: J9253_14080.

## Reaction sequence 33
(1) IMP <=> N6-(1,2-Dicarboxyethyl)-AMP. GTP + IMP + L-Aspartate <=> GDP + Orthophosphate + N6-(1,2-Dicarboxyethyl)-AMP (R01135, EC 6.3.4.4). Catalysed by adenylosuccinate synthase: J9253_05665.
(2) N6-(1,2-Dicarboxyethyl)-AMP <=> AMP. N6-(1,2-Dicarboxyethyl)-AMP <=> Fumarate + AMP (R01083, EC 4.3.2.2). Catalysed by adenylosuccinate lyase: purB.
(3) AMP <=> ADP. ATP + AMP <=> 2 ADP (R00127, EC 2.7.4.3). Catalysed by adenylate kinase: adk (J9253_18130).
(4) ADP <=> ATP. ATP + NDP <=> ADP + Nucleoside triphosphate (R00331, EC 2.7.4.6). Catalysed by nucleoside-diphosphate kinase: ndk.

## Reaction sequence 34
(1) beta-D-Glucose 6-phosphate <=> D-Glucono-1,5-lactone 6-phosphate. Reaction R02736 (J9253_03005, zwf), as in step 1 of reaction sequence 3.
(2) D-Glucono-1,5-lactone 6-phosphate <=> 6-Phospho-D-gluconate. Reaction R02035 (pgl), as in step 2 of reaction sequence 3.
(3) 6-Phospho-D-gluconate <=> 2-Dehydro-3-deoxy-6-phospho-D-gluconate. 6-Phospho-D-gluconate <=> 2-Dehydro-3-deoxy-6-phospho-D-gluconate + H2O (R02036, EC 4.2.1.12). Catalysed by phosphogluconate dehydratase: J9253_06405.
(4) 2-Dehydro-3-deoxy-6-phospho-D-gluconate <=> D-Glyceraldehyde 3-phosphate + Pyruvate (R05605, EC 4.1.2.14). Catalysed by 2-dehydro-3-deoxyphosphogluconate aldolase / (4S)-4-hydroxy-2-oxoglutarate aldolase: J9253_06400.

## Reaction sequence 35
(1) Glycine + Lipoylprotein <=> [Protein]-S8-aminomethyldihydrolipoyllysine + CO2 (R03425, EC 1.4.4.2). Catalysed by glycine cleavage system P protein (glycine dehydrogenase): gcvP (J9253_10725).
(2) [Protein]-S8-aminomethyldihydrolipoyllysine + Tetrahydrofolate <=> Dihydrolipoylprotein + 5,10-Methylenetetrahydrofolate + Ammonia (R04125, EC 2.1.2.10). Catalysed by glycine cleavage system T protein (aminomethyltransferase): gcvT (J9253_10735).
(3) Dihydrolipoylprotein <=> Lipoylprotein. Dihydrolipoylprotein + NAD+ <=> Lipoylprotein + NADH + H+ (R03815, EC 1.8.1.4). Catalysed by dihydrolipoyl dehydrogenase: lpdA.
(4) From the substrate of step 2: Glycine + Tetrahydrofolate <=> Ammonia + 5,10-Methylenetetrahydrofolate. Glycine + Tetrahydrofolate + NAD+ <=> 5,10-Methylenetetrahydrofolate + Ammonia + CO2 + NADH + H+ (R01221, EC 1.4.1.27). Catalysed by glycine cleavage system P protein (glycine dehydrogenase): gcvP; dihydrolipoyl dehydrogenase: lpdA; glycine cleavage system T protein (aminomethyltransferase): gcvT; glycine cleavage system H protein: gcvH (J9253_10730).

## Reaction sequence 36
(1) 3-Methyl-2-oxobutanoic acid + Acetyl-CoA <=> alpha-Isopropylmalate. alpha-Isopropylmalate + CoA <=> Acetyl-CoA + 3-Methyl-2-oxobutanoic acid + H2O (R01213, EC 2.3.3.13). Catalysed by 2-isopropylmalate synthase: J9253_08720, leuA (J9253_18335).
(2) alpha-Isopropylmalate => (2R,3S)-3-Isopropylmalate. alpha-Isopropylmalate <=> 2-Isopropylmaleate + H2O (R03968, EC 4.2.1.33). Catalysed by 3-isopropylmalate/(R)-2-methylmalate dehydratase large subunit: leuC (J9253_11860); 3-isopropylmalate/(R)-2-methylmalate dehydratase small subunit: leuD (J9253_11850). Then: (2R,3S)-3-Isopropylmalate <=> 2-Isopropylmaleate + H2O (R04001, EC 4.2.1.33). Catalysed by 3-isopropylmalate/(R)-2-methylmalate dehydratase large subunit: leuC; 3-isopropylmalate/(R)-2-methylmalate dehydratase small subunit: leuD.
(3) (2R,3S)-3-Isopropylmalate <=> 4-Methyl-2-oxopentanoate. (2R,3S)-3-Isopropylmalate + NAD+ <=> (2S)-2-Isopropyl-3-oxosuccinate + NADH + H+ (R04426, EC 1.1.1.85). Catalysed by 3-isopropylmalate dehydrogenase: leuB (J9253_11845). Then: 4-Methyl-2-oxopentanoate + CO2 <=> (2S)-2-Isopropyl-3-oxosuccinate (R01652). Non-enzymatic.

## Reaction sequence 37 (genes listed for only part of it)
(1) Acetyl-CoA <=> Malonyl-CoA. ATP + Acetyl-CoA + HCO3- <=> ADP + Orthophosphate + Malonyl-CoA (R00742, EC 6.4.1.2). Catalysed by acetyl-CoA carboxylase, biotin carboxylase subunit: accC (J9253_09810); acetyl-CoA carboxylase carboxyl transferase subunit alpha: J9253_03840; acetyl-CoA carboxylase carboxyl transferase subunit beta: J9253_11530; acetyl-CoA carboxylase biotin carboxyl carrier protein: J9253_09805.
(2) Malonyl-CoA <=> Malonyl-[acyl-carrier protein]. Malonyl-CoA + Acyl-carrier protein <=> CoA + Malonyl-[acyl-carrier protein] (R01626, EC 2.3.1.39). Catalysed by [acyl-carrier-protein] S-malonyltransferase: fabD (J9253_05400).
(3) From the substrate of step 1: Acetyl-CoA <=> Acetyl-[acyl-carrier protein]. Reaction R01624.
(4) Acetyl-[acyl-carrier protein] + Malonyl-[acyl-carrier protein] <=> Acetoacetyl-[acp]. Reaction R04355 (fabF), as in step 1 of reaction sequence 1.
Alternative to steps 3-4: Acetyl-CoA + Malonyl-[acyl-carrier protein] <=> Acetoacetyl-[acp]. Acetyl-CoA + Malonyl-[acyl-carrier protein] <=> Acetoacetyl-[acp] + CoA + CO2 (R10707, EC 2.3.1.180). Catalysed by 3-oxoacyl-[acyl-carrier-protein] synthase III: J9253_03050.

## Reaction sequence 38
(1) Sulfate <=> Adenylyl sulfate. ATP + Sulfate <=> Diphosphate + Adenylyl sulfate (R00529, EC 2.7.7.4). Catalysed by sulfate adenylyltransferase subunit 1: cysN (J9253_18535); sulfate adenylyltransferase subunit 2: cysD (J9253_18530); sulfate adenylyltransferase: J9253_15695, J9253_17370, sat (J9253_18115).
(2) Adenylyl sulfate <=> Sulfite. AMP + Sulfite + FAD <=> Adenylyl sulfate + FADH2 (R08553, EC 1.8.99.2). Catalysed by adenylylsulfate reductase, subunit A: J9253_18125; adenylylsulfate reductase, subunit B: aprB (J9253_18120).
(3) Sulfite <=> Protein-trisulfide. Protein-trisulfide + NAD+ + 3 H2O <=> Protein dithiol + Sulfite + NADH + H+ (R00861, EC 1.8.1.22). Catalysed by dissimilatory sulfite reductase alpha subunit: dsrA (J9253_11320); dissimilatory sulfite reductase beta subunit: dsrB (J9253_11315); dissimilatory sulfite reductase flavoprotein subunit: J9253_11280.
(4) Protein-trisulfide <=> Hydrogen sulfide. Hydrogen sulfide + Protein dithiol + 2 p-Benzoquinone <=> Protein-trisulfide + 2 Hydroquinone (R13227, EC 1.8.5.10). Catalysed by [DsrC]-trisulfide reductase subunit M: J9253_11290; [DsrC]-trisulfide reductase subunit K: J9253_11285; [DsrC]-trisulfide reductase subunit J: J9253_11275; [DsrC]-trisulfide reductase subunit O: J9253_11270; [DsrC]-trisulfide reductase subunit P: nrfD (J9253_11265).

## Reaction sequence 39
(1) D-Glucose 1-phosphate <=> dTDP-glucose. dTTP + D-Glucose 1-phosphate <=> Diphosphate + dTDP-glucose (R02328, EC 2.7.7.24). Catalysed by glucose-1-phosphate thymidylyltransferase: rfbA (J9253_04075).
(2) dTDP-glucose <=> dTDP-4-oxo-6-deoxy-D-glucose. dTDP-glucose <=> dTDP-4-oxo-6-deoxy-D-glucose + H2O (R06513, EC 4.2.1.46). Catalysed by dTDP-glucose 4,6-dehydratase: rfbB (J9253_04060).
(3) dTDP-4-oxo-6-deoxy-D-glucose <=> dTDP-4-dehydro-beta-L-rhamnose (R06514, EC 5.1.3.13). Catalysed by dTDP-4-dehydrorhamnose 3,5-epimerase: J9253_00230, rfbC (J9253_04070).
(4) dTDP-4-dehydro-beta-L-rhamnose <=> dTDP-L-rhamnose. dTDP-L-rhamnose + NADP+ <=> dTDP-4-dehydro-beta-L-rhamnose + NADPH + H+ (R02777, EC 1.1.1.133). Catalysed by dTDP-4-dehydrorhamnose reductase: rfbD (J9253_04065).

## Reaction sequence 40 (genes listed for only part of it)
(1) D-Glucose 1-phosphate <=> UDP-glucose. UTP + D-Glucose 1-phosphate <=> Diphosphate + UDP-glucose (R00289, EC 2.7.7.9). Catalysed by UTP--glucose-1-phosphate uridylyltransferase: galU (J9253_08480).
(2) UDP-glucose <=> Amylose. Reaction R00292.
(3) From the substrate of step 1: D-Glucose 1-phosphate <=> ADP-glucose. ATP + D-Glucose 1-phosphate <=> Diphosphate + ADP-glucose (R00948, EC 2.7.7.27). Catalysed by glucose-1-phosphate adenylyltransferase: glgC (J9253_04140), glgC (J9253_16305).
(4) ADP-glucose <=> Amylose. ADP-glucose + Amylose <=> ADP + Amylose (R02421, EC 2.4.1.21). Catalysed by starch synthase: glgA (J9253_16285).
(5) Amylose <=> Starch (R02110, EC 2.4.1.18). Catalysed by 1,4-alpha-glucan branching enzyme: glgB (J9253_16290).

## Reaction sequence 41
(1) Octanoyl-[acp] <=> [Lipoyl-carrier protein E2]-N6-octanoyl-L-lysine. Octanoyl-[acp] + Lipoyl-carrier protein E2 <=> [Lipoyl-carrier protein E2]-N6-octanoyl-L-lysine + Acyl-carrier protein (R12427, EC 2.3.1.181). Catalysed by lipoyl(octanoyl) transferase: lipB (J9253_13200).
(2) [Lipoyl-carrier protein E2]-N6-octanoyl-L-lysine <=> Enzyme N6-(dihydrolipoyl)lysine. [Lipoyl-carrier protein E2]-N6-octanoyl-L-lysine + [Fe-S] cluster scaffold protein carrying a [4Fe-4S]2+ cluster + 2 S-Adenosyl-L-methionine + 2 Reduced [2Fe-2S] ferredoxin + 8 H+ <=> Enzyme N6-(dihydrolipoyl)lysine + [Fe-S] cluster scaffold protein + 2 Hydrogen sulfide + 4 Fe2+ + 2 L-Methionine + 2 5'-Deoxyadenosine + 2 Oxidized [2Fe-2S] ferredoxin (R12423, EC 2.8.1.8). Catalysed by lipoyl synthase: lipA (J9253_15175).
(3) From the substrate of step 1: Octanoyl-[acp] <=> [Glycine cleavage system H]-N6-octanoyl-L-lysine. Octanoyl-[acp] + Glycine cleavage system H <=> [Glycine cleavage system H]-N6-octanoyl-L-lysine + Acyl-carrier protein (R12428, EC 2.3.1.181). Catalysed by lipoyl(octanoyl) transferase: lipB.
(4) [Glycine cleavage system H]-N6-octanoyl-L-lysine <=> Dihydrolipoylprotein. [Glycine cleavage system H]-N6-octanoyl-L-lysine + [Fe-S] cluster scaffold protein carrying a [4Fe-4S]2+ cluster + 2 S-Adenosyl-L-methionine + 2 Reduced [2Fe-2S] ferredoxin + 8 H+ <=> Dihydrolipoylprotein + [Fe-S] cluster scaffold protein + 2 Hydrogen sulfide + 4 Fe2+ + 2 L-Methionine + 2 5'-Deoxyadenosine + 2 Oxidized [2Fe-2S] ferredoxin (R12424, EC 2.8.1.8). Catalysed by lipoyl synthase: lipA.

## Reaction sequence 42
(1) GMP <=> Guanosine. GMP + H2O <=> Guanosine + Orthophosphate (R01227, EC 3.1.3.5, 3.1.3.-). Catalysed by 5'/3'-nucleotidase: surE; GMP/IMP 5'-nucleotidase: yrfG.
(2) Guanosine <=> Guanine. Guanosine + Orthophosphate <=> Guanine + alpha-D-Ribose 1-phosphate (R02147, EC 2.4.2.1). Catalysed by purine-nucleoside/S-methyl-5'-thioadenosine phosphorylase / adenosine deaminase: pgeF; purine/pyrimidine-nucleoside phosphorylase: J9253_09670.
(3) Guanine <=> Xanthine. Guanine + H2O <=> Xanthine + Ammonia (R01676, EC 3.5.4.3). Catalysed by guanine deaminase: guaD (J9253_12890).
(4) Xanthine <=> Urate. Reaction R02103 (xdhA, xdhB), as in step 7 of reaction sequence 25.

## Reaction sequence 43
(1) Dimethylallyl diphosphate + Isopentenyl diphosphate <=> Geranyl diphosphate. Dimethylallyl diphosphate + Isopentenyl diphosphate <=> Diphosphate + Geranyl diphosphate (R01658, EC 2.5.1.1). Catalysed by geranylgeranyl diphosphate synthase, type II: ispA (J9253_19975).
(2) Geranyl diphosphate + Isopentenyl diphosphate <=> trans,trans-Farnesyl diphosphate. Geranyl diphosphate + Isopentenyl diphosphate <=> Diphosphate + trans,trans-Farnesyl diphosphate (R02003, EC 2.5.1.10). Catalysed by geranylgeranyl diphosphate synthase, type II: ispA.
(3) trans,trans-Farnesyl diphosphate + Isopentenyl diphosphate <=> Geranylgeranyl diphosphate. trans,trans-Farnesyl diphosphate + Isopentenyl diphosphate <=> Diphosphate + Geranylgeranyl diphosphate (R02061, EC 2.5.1.29). Catalysed by geranylgeranyl diphosphate synthase, type II: ispA.

## Reaction sequence 44 (genes listed for only part of it)
(1) D-Ribulose 5-phosphate <=> D-Arabinose 5-phosphate. Reaction R01530.
(2) D-Arabinose 5-phosphate <=> 3-Deoxy-D-manno-octulosonate 8-phosphate. 3-Deoxy-D-manno-octulosonate 8-phosphate + Orthophosphate <=> Phosphoenolpyruvate + D-Arabinose 5-phosphate + H2O (R03254, EC 2.5.1.55). Catalysed by 2-dehydro-3-deoxyphosphooctonate aldolase (KDO 8-P synthase): kdsA (J9253_02310).
(3) 3-Deoxy-D-manno-octulosonate 8-phosphate <=> 3-Deoxy-D-manno-octulosonate. 3-Deoxy-D-manno-octulosonate 8-phosphate + H2O <=> 3-Deoxy-D-manno-octulosonate + Orthophosphate (R03350, EC 3.1.3.45). Catalysed by 3-deoxy-D-manno-octulosonate 8-phosphate phosphatase (KDO 8-P phosphatase): kdsC (J9253_08805).
(4) 3-Deoxy-D-manno-octulosonate <=> CMP-3-deoxy-D-manno-octulosonate. CTP + 3-Deoxy-D-manno-octulosonate <=> Diphosphate + CMP-3-deoxy-D-manno-octulosonate (R03351, EC 2.7.7.38). Catalysed by 3-deoxy-manno-octulosonate cytidylyltransferase (CMP-KDO synthetase): kdsB (J9253_08560).

## Reaction sequence 45
(1) L-Glutamate <=> L-Glutamyl 5-phosphate. ATP + L-Glutamate <=> ADP + L-Glutamyl 5-phosphate (R00239, EC 2.7.2.11). Catalysed by glutamate 5-kinase: J9253_14745.
(2) L-Glutamyl 5-phosphate <=> L-Glutamate 5-semialdehyde. L-Glutamate 5-semialdehyde + Orthophosphate + NADP+ <=> L-Glutamyl 5-phosphate + NADPH + H+ (R03313, EC 1.2.1.41). Catalysed by glutamate-5-semialdehyde dehydrogenase: J9253_06450.
(3) L-Glutamate 5-semialdehyde <=> (S)-1-Pyrroline-5-carboxylate. L-Glutamate 5-semialdehyde <=> (S)-1-Pyrroline-5-carboxylate + H2O (R03314). Non-enzymatic.
(4) (S)-1-Pyrroline-5-carboxylate <=> L-Proline. L-Proline + NADP+ <=> (S)-1-Pyrroline-5-carboxylate + NADPH + H+ (R01251, EC 1.5.1.2). Catalysed by pyrroline-5-carboxylate reductase: J9253_15570.

## Reaction sequence 46 (genes listed for only part of it)
(1) Pimeloyl-[acyl-carrier protein] <=> 8-Amino-7-oxononanoate. Reaction R10124.
(2) New starting compound: Pimeloyl-CoA <=> 8-Amino-7-oxononanoate. Reaction R03210.
(3) 8-Amino-7-oxononanoate <=> 7,8-Diaminononanoate. S-Adenosyl-L-methionine + 8-Amino-7-oxononanoate <=> S-Adenosyl-4-methylthio-2-oxobutanoate + 7,8-Diaminononanoate (R03231, EC 2.6.1.62). Catalysed by adenosylmethionine---8-amino-7-oxononanoate aminotransferase: bioA (J9253_01490).
(4) 7,8-Diaminononanoate <=> Dethiobiotin. ATP + 7,8-Diaminononanoate + CO2 <=> ADP + Orthophosphate + Dethiobiotin (R03182, EC 6.3.3.3). Catalysed by dethiobiotin synthetase: bioD (J9253_18070).
(5) Dethiobiotin <=> Biotin. Dethiobiotin + Sulfur donor + 2 S-Adenosyl-L-methionine + 2 e- + 2 H+ <=> Biotin + 2 L-Methionine + 2 5'-Deoxyadenosine (R01078, EC 2.8.1.6). Catalysed by biotin synthase: bioB (J9253_19925).

## Reaction sequence 47
(1) Nitrate <=> Nitrite. Nitrite + Acceptor + H2O <=> Nitrate + Reduced acceptor (R00798, EC 1.7.99.-). Catalysed by nitrate reductase / nitrite oxidoreductase, alpha subunit: J9253_20580; nitrate reductase / nitrite oxidoreductase, beta subunit: narH (J9253_20575); assimilatory nitrate reductase catalytic subunit: J9253_12390; nitrate reductase gamma subunit: narI (J9253_20565).
(2) Nitrite <=> Ammonia. Ammonia + 3 NAD+ + 2 H2O <=> Nitrite + 3 NADH + 3 H+ (R00787, EC 1.7.1.4). Catalysed by nitrite reductase [NAD(P)H] small subunit: nirD (J9253_12395); nitrite reductase [NAD(P)H] large subunit: nirB (J9253_12400). Alternatively: Ammonia + 3 NADP+ + 2 H2O <=> Nitrite + 3 NADPH + 3 H+ (R00789, EC 1.7.1.4). Catalysed by nitrite reductase [NAD(P)H] small subunit: nirD; nitrite reductase [NAD(P)H] large subunit: nirB.

## Reaction sequence 48
(1) Pyruvate + Thiamin diphosphate => 2-(alpha-Hydroxyethyl)thiamine diphosphate. Pyruvate + Thiamin diphosphate <=> 2-(alpha-Hydroxyethyl)thiamine diphosphate + CO2 (R00014, EC 1.2.4.1, 2.2.1.6). Catalysed by pyruvate dehydrogenase E1 component: aceE (J9253_06835), aceE (J9253_16880); acetolactate synthase I/II/III large subunit: ilvB, J9253_10865; acetolactate synthase I/III small subunit: ilvN.

The pathway described above: Metabolic pathways - Thiothrix litoralis
KEGG pathway tlo01100
